A KEGG organism pathway
Organism: Pseudomonas sp. W03 (Prokaryotes > Bacteria > other Gammaproteobacteria > Pseudomonas) (part 1 of 3)
The steps and any description are KEGG's general ones. This genome's genes are matched to them by orthology.

[Reaction sequence 1]
Step 1: L-Lysine <=> 5-Aminopentanamide. L-Lysine + Oxygen <=> 5-Aminopentanamide + CO2 + H2O (R00449, EC 1.13.12.2). Catalysed by lysine 2-monooxygenase: SD196_15580.
Step 2: 5-Aminopentanamide <=> 5-Aminopentanoate. 5-Aminopentanamide + H2O <=> 5-Aminopentanoate + Ammonia (R02273, EC 3.5.1.30). Catalysed by 5-aminopentanamidase: SD196_15585, SD196_26925.
Step 3: 5-Aminopentanoate <=> 5-Oxopentanoate. 5-Aminopentanoate + 2-Oxoglutarate <=> 5-Oxopentanoate + L-Glutamate (R02274, EC 2.6.1.48). Catalysed by 5-aminovalerate/4-aminobutyrate aminotransferase: gabT (SD196_01300), gabT (SD196_12665).
Step 4: 5-Oxopentanoate <=> Glutarate. 5-Oxopentanoate + NAD+ + H2O <=> Glutarate + NADH + H+ (R02401, EC 1.2.1.20). Catalysed by succinate-semialdehyde dehydrogenase / glutarate-semialdehyde dehydrogenase: gabD (SD196_01295), gabD (SD196_06760), gabD (SD196_12660).
Step 5: Glutarate + 2-Oxoglutarate <=> (S)-2-Hydroxyglutarate + Succinate. Glutarate + 2-Oxoglutarate + Oxygen <=> (S)-2-Hydroxyglutarate + Succinate + CO2 (R12216, EC 1.14.11.64). Catalysed by glutarate dioxygenase: glaH (SD196_12650).
Step 6: (S)-2-Hydroxyglutarate <=> 2-Oxoglutarate. (S)-2-Hydroxyglutarate + Quinone <=> 2-Oxoglutarate + Hydroquinone (R12217, EC 1.1.5.13). Catalysed by (S)-2-hydroxyglutarate dehydrogenase: lhgO (SD196_12655).
Step 7: From the product of step 4: Glutarate <=> Glutaryl-CoA. Glutarate + Succinyl-CoA <=> Glutaryl-CoA + Succinate (R13035, EC 2.8.3.-). Catalysed by glutaryl-CoA transferase: SD196_25030.
Step 8: Glutaryl-CoA <=> Crotonoyl-CoA. Glutaryl-CoA + Electron-transferring flavoprotein <=> Crotonoyl-CoA + Reduced electron-transferring flavoprotein + CO2 (R02488, EC 1.3.8.6). Catalysed by glutaryl-CoA dehydrogenase: SD196_25025.
Step 9: Crotonoyl-CoA <=> (S)-3-Hydroxybutanoyl-CoA. (S)-3-Hydroxybutanoyl-CoA <=> Crotonoyl-CoA + H2O (R03026, EC 4.2.1.17). Catalysed by enoyl-CoA hydratase: paaF (SD196_15190); 3-hydroxyacyl-CoA dehydrogenase / enoyl-CoA hydratase / 3-hydroxybutyryl-CoA epimerase: SD196_10570; 3-hydroxyacyl-CoA dehydrogenase / enoyl-CoA hydratase / 3-hydroxybutyryl-CoA epimerase / enoyl-CoA isomerase: fadB (SD196_18795).
Step 10: (S)-3-Hydroxybutanoyl-CoA <=> Acetoacetyl-CoA. (S)-3-Hydroxybutanoyl-CoA + NAD+ <=> Acetoacetyl-CoA + NADH + H+ (R01975, EC 1.1.1.35). Catalysed by 3-hydroxyacyl-CoA dehydrogenase / enoyl-CoA hydratase / 3-hydroxybutyryl-CoA epimerase: SD196_10570; 3-hydroxyacyl-CoA dehydrogenase / enoyl-CoA hydratase / 3-hydroxybutyryl-CoA epimerase / enoyl-CoA isomerase: fadB; 3-hydroxyacyl-CoA dehydrogenase: SD196_00310, SD196_09445, SD196_14525.
Step 11: Acetoacetyl-CoA <=> Acetyl-CoA. 2 Acetyl-CoA <=> CoA + Acetoacetyl-CoA (R00238, EC 2.3.1.16, 2.3.1.9). Catalysed by acetyl-CoA C-acetyltransferase: SD196_10565, SD196_13345, SD196_15095, SD196_15840, SD196_22200, SD196_23735; acetyl-CoA acyltransferase: SD196_09440, SD196_12855, SD196_12885, SD196_14530, SD196_15880, fadA (SD196_18790), SD196_19920.

[Reaction sequence 2]
Step 1: Benzoate <=> (1R,6S)-1,6-Dihydroxycyclohexa-2,4-diene-1-carboxylate. Benzoate + NADH + H+ + Oxygen <=> (1R,6S)-1,6-Dihydroxycyclohexa-2,4-diene-1-carboxylate + NAD+ (R05621, EC 1.14.12.10). Catalysed by benzoate/toluate 1,2-dioxygenase subunit alpha: benA (SD196_16150); benzoate/toluate 1,2-dioxygenase subunit beta: benB (SD196_16145); benzoate/toluate 1,2-dioxygenase reductase component: benC (SD196_16140).
Step 2: (1R,6S)-1,6-Dihydroxycyclohexa-2,4-diene-1-carboxylate <=> Catechol. (1R,6S)-1,6-Dihydroxycyclohexa-2,4-diene-1-carboxylate + NAD+ <=> Catechol + NADH + CO2 + H+ (R00813, EC 1.3.1.25). Catalysed by dihydroxycyclohexadiene carboxylate dehydrogenase: SD196_16130.
Step 3: New starting compound: Toluate <=> cis-1,2-Dihydroxy-4-methylcyclohexa-3,5-diene-1-carboxylate. Toluate + Oxygen + NADH + H+ <=> cis-1,2-Dihydroxy-4-methylcyclohexa-3,5-diene-1-carboxylate + NAD+ (R05290, EC 1.14.12.-). Catalysed by benzoate/toluate 1,2-dioxygenase subunit alpha: benA; benzoate/toluate 1,2-dioxygenase subunit beta: benB; benzoate/toluate 1,2-dioxygenase reductase component: benC.
Step 4: cis-1,2-Dihydroxy-4-methylcyclohexa-3,5-diene-1-carboxylate <=> 4-Methylcatechol. cis-1,2-Dihydroxy-4-methylcyclohexa-3,5-diene-1-carboxylate + NAD+ <=> 4-Methylcatechol + CO2 + NADH + H+ (R05292, EC 1.3.1.67). Catalysed by dihydroxycyclohexadiene carboxylate dehydrogenase: SD196_16130.
Step 5: New starting compound: o-Toluate <=> 1,2-Dihydroxy-6-methylcyclohexa-3,5-dienecarboxylate. o-Toluate + Oxygen + NADH + H+ <=> 1,2-Dihydroxy-6-methylcyclohexa-3,5-dienecarboxylate + NAD+ (R05428, EC 1.14.12.-). Catalysed by benzoate/toluate 1,2-dioxygenase subunit alpha: benA; benzoate/toluate 1,2-dioxygenase subunit beta: benB; benzoate/toluate 1,2-dioxygenase reductase component: benC.
Step 6: 1,2-Dihydroxy-6-methylcyclohexa-3,5-dienecarboxylate <=> 2,3-Dihydroxytoluene. 1,2-Dihydroxy-6-methylcyclohexa-3,5-dienecarboxylate + NAD+ <=> 2,3-Dihydroxytoluene + NADH + CO2 + H+ (R05314, EC 1.3.1.68). Catalysed by dihydroxycyclohexadiene carboxylate dehydrogenase: SD196_16130.
Step 7: New starting compound: m-Methylbenzoate <=> 1,6-Dihydroxy-5-methylcyclohexa-2,4-dienecarboxylate. m-Methylbenzoate + NADH + Oxygen + H+ <=> 1,6-Dihydroxy-5-methylcyclohexa-2,4-dienecarboxylate + NAD+ (R05665, EC 1.14.12.-). Catalysed by benzoate/toluate 1,2-dioxygenase subunit alpha: benA; benzoate/toluate 1,2-dioxygenase subunit beta: benB; benzoate/toluate 1,2-dioxygenase reductase component: benC.
Step 8: 1,6-Dihydroxy-5-methylcyclohexa-2,4-dienecarboxylate <=> 2,3-Dihydroxytoluene. 1,6-Dihydroxy-5-methylcyclohexa-2,4-dienecarboxylate + NAD+ <=> 2,3-Dihydroxytoluene + CO2 + NADH + H+ (R05309, EC 1.3.1.-). Catalysed by dihydroxycyclohexadiene carboxylate dehydrogenase: SD196_16130.

[Reaction sequence 3]
Step 1: Oxaloacetate + Propanoyl-CoA <=> 2-Methylcitrate. 2-Methylcitrate + CoA <=> Propanoyl-CoA + Oxaloacetate + H2O (R00931, EC 2.3.3.5). Catalysed by 2-methylcitrate synthase: prpC (SD196_04105).
Step 2: 2-Methylcitrate <=> 2-Methyl-trans-aconitate. 2-Methylcitrate <=> 2-Methyl-trans-aconitate + H2O (R11263, EC 4.2.1.117). Catalysed by 2-methylcitrate dehydratase (2-methyl-trans-aconitate forming): acnD (SD196_04100).
Step 3: 2-Methyl-trans-aconitate <=> (Z)-But-2-ene-1,2,3-tricarboxylate (R11264, EC 5.3.3.-). Catalysed by 2-methylaconitate isomerase: prpF (SD196_04095).
Step 4: (Z)-But-2-ene-1,2,3-tricarboxylate <=> (2S,3R)-3-Hydroxybutane-1,2,3-tricarboxylate. (2S,3R)-3-Hydroxybutane-1,2,3-tricarboxylate <=> (Z)-But-2-ene-1,2,3-tricarboxylate + H2O (R04425, EC 4.2.1.99). Catalysed by aconitate hydratase 2 / 2-methylisocitrate dehydratase: acnB (SD196_10840); aconitate hydratase A / 2-methylisocitrate dehydratase: acnA (SD196_17620).
Step 5: (2S,3R)-3-Hydroxybutane-1,2,3-tricarboxylate <=> Succinate. (2S,3R)-3-Hydroxybutane-1,2,3-tricarboxylate <=> Pyruvate + Succinate (R00409, EC 4.1.3.30). Catalysed by isocitrate/methylisocitrate lyase: SD196_16380; methylisocitrate lyase: prpB (SD196_04110).
Step 6: Succinate <=> Fumarate. Quinone + Succinate <=> Hydroquinone + Fumarate (R02164, EC 1.3.5.1). Catalysed by succinate dehydrogenase flavoprotein subunit: sdhA (SD196_16625); succinate dehydrogenase iron-sulfur subunit: SD196_16620; succinate dehydrogenase cytochrome b subunit: sdhC (SD196_16635); succinate dehydrogenase membrane anchor subunit: sdhD (SD196_16630).
Step 7: Fumarate <=> (S)-Malate. (S)-Malate <=> Fumarate + H2O (R01082, EC 4.2.1.2). Catalysed by fumarate hydratase, class I: SD196_22455; fumarate hydratase, class II: SD196_19840.
Step 8: (S)-Malate <=> Oxaloacetate. (S)-Malate + NAD+ <=> Oxaloacetate + NADH + H+ (R00342, EC 1.1.1.37). Catalysed by malate dehydrogenase: SD196_05965. Alternatively: (S)-Malate + Quinone <=> Oxaloacetate + Hydroquinone (R00361, EC 1.1.5.4). Catalysed by malate dehydrogenase (quinone): mqo (SD196_14365), mqo (SD196_22300).

[Reaction sequence 4]
Step 1: D-Fructose 6-phosphate + D-Glyceraldehyde 3-phosphate <=> D-Erythrose 4-phosphate + D-Xylulose 5-phosphate (R01067, EC 2.2.1.1). Catalysed by transketolase: tkt (SD196_24940).
Step 2: D-Erythrose 4-phosphate + D-Fructose 6-phosphate <=> Sedoheptulose 7-phosphate + D-Glyceraldehyde 3-phosphate. Sedoheptulose 7-phosphate + D-Glyceraldehyde 3-phosphate <=> D-Erythrose 4-phosphate + D-Fructose 6-phosphate (R08575, EC 2.2.1.2). Catalysed by transaldolase: tal (SD196_17950).
Step 3: Sedoheptulose 7-phosphate + D-Glyceraldehyde 3-phosphate <=> D-Ribose 5-phosphate + D-Xylulose 5-phosphate (R01641, EC 2.2.1.1). Catalysed by transketolase: tkt.
Step 4: D-Xylulose 5-phosphate <=> D-Ribulose 5-phosphate. D-Ribulose 5-phosphate <=> D-Xylulose 5-phosphate (R01529, EC 5.1.3.1). Catalysed by ribulose-phosphate 3-epimerase: rpe (SD196_02680).
Step 5: D-Ribulose 5-phosphate <=> D-Ribose 5-phosphate. D-Ribose 5-phosphate <=> D-Ribulose 5-phosphate (R01056, EC 5.3.1.6). Catalysed by ribose 5-phosphate isomerase A: rpiA (SD196_25775).

[Reaction sequence 5]
Step 1: beta-D-Glucose 6-phosphate <=> D-Glucono-1,5-lactone 6-phosphate. beta-D-Glucose 6-phosphate + NADP+ <=> D-Glucono-1,5-lactone 6-phosphate + NADPH + H+ (R02736, EC 1.1.1.363, 1.1.1.49). Catalysed by glucose-6-phosphate 1-dehydrogenase: zwf (SD196_19485), zwf (SD196_26985).
Step 2: D-Glucono-1,5-lactone 6-phosphate <=> 6-Phospho-D-gluconate. D-Glucono-1,5-lactone 6-phosphate + H2O <=> 6-Phospho-D-gluconate (R02035, EC 3.1.1.31). Catalysed by 6-phosphogluconolactonase: pgl (SD196_19480).
Step 3: 6-Phospho-D-gluconate <=> 2-Dehydro-3-deoxy-6-phospho-D-gluconate. 6-Phospho-D-gluconate <=> 2-Dehydro-3-deoxy-6-phospho-D-gluconate + H2O (R02036, EC 4.2.1.12). Catalysed by phosphogluconate dehydratase: edd (SD196_19545).
Step 4: 2-Dehydro-3-deoxy-6-phospho-D-gluconate <=> D-Glyceraldehyde 3-phosphate + Pyruvate (R05605, EC 4.1.2.14). Catalysed by 2-dehydro-3-deoxyphosphogluconate aldolase / (4S)-4-hydroxy-2-oxoglutarate aldolase: SD196_19340, SD196_19475.

[Reaction sequence 6]
Step 1: Sulfate <=> Adenylyl sulfate. ATP + Sulfate <=> Diphosphate + Adenylyl sulfate (R00529, EC 2.7.7.4). Catalysed by bifunctional enzyme CysN/CysC: cysN (SD196_05280), cysN (SD196_12765); sulfate adenylyltransferase subunit 2: cysD (SD196_05275), cysD (SD196_12770).
Step 2: Adenylyl sulfate <=> 3'-Phosphoadenylyl sulfate. ATP + Adenylyl sulfate <=> ADP + 3'-Phosphoadenylyl sulfate (R00509, EC 2.7.1.25). Catalysed by adenylylsulfate kinase: cysC (SD196_23525); bifunctional enzyme CysN/CysC: cysN.
Step 3: 3'-Phosphoadenylyl sulfate <=> Sulfite. Thioredoxin + 3'-Phosphoadenylyl sulfate <=> Thioredoxin disulfide + Sulfite + Adenosine 3',5'-bisphosphate (R02021, EC 1.8.4.8). Catalysed by phosphoadenosine phosphosulfate reductase: SD196_10665.
Step 4: Sulfite <=> Hydrogen sulfide. Hydrogen sulfide + 3 NADP+ + 3 H2O <=> Sulfite + 3 NADPH + 3 H+ (R00858, EC 1.8.1.2). Catalysed by sulfite reductase (NADPH) flavoprotein alpha-component: SD196_04925, SD196_12005; sulfite reductase (NADPH) hemoprotein beta-component: SD196_03320, SD196_11080.

[Reaction sequence 7]
Step 1: Catechol <=> cis,cis-Muconate. Catechol + Oxygen <=> cis,cis-Muconate (R00817, EC 1.13.11.1). Catalysed by catechol 1,2-dioxygenase: catA (SD196_15310), catA (SD196_16110).
Step 2: cis,cis-Muconate <=> (S)-5-Oxo-2,5-dihydrofuran-2-acetate (R06989, EC 5.5.1.1). Catalysed by muconate cycloisomerase: SD196_16120.
Step 3: (S)-5-Oxo-2,5-dihydrofuran-2-acetate <=> 2-Oxo-2,3-dihydrofuran-5-acetate (R06990, EC 5.3.3.4). Catalysed by muconolactone D-isomerase: catC (SD196_16115).
Step 4: 2-Oxo-2,3-dihydrofuran-5-acetate <=> 3-Oxoadipate. 2-Oxo-2,3-dihydrofuran-5-acetate + H2O <=> 3-Oxoadipate (R02991, EC 3.1.1.24). Catalysed by 3-oxoadipate enol-lactonase: pcaD (SD196_02325), pcaD (SD196_16085), SD196_19460.

[Reaction sequence 8]
Step 1: Ectoine <=> N(alpha)-Acetyl-L-2,4-diaminobutyrate. Ectoine + H2O <=> N(alpha)-Acetyl-L-2,4-diaminobutyrate (R09800, EC 3.5.4.44). Catalysed by ectoine hydrolase: doeA (SD196_00095).
Step 2: N(alpha)-Acetyl-L-2,4-diaminobutyrate <=> L-2,4-Diaminobutanoate. N(alpha)-Acetyl-L-2,4-diaminobutyrate + H2O <=> L-2,4-Diaminobutanoate + Acetate (R09801, EC 3.5.1.125). Catalysed by N2-acetyl-L-2,4-diaminobutanoate deacetylase: doeB (SD196_00100).
Step 3: L-2,4-Diaminobutanoate <=> L-Aspartate 4-semialdehyde. L-Glutamate + L-Aspartate 4-semialdehyde <=> 2-Oxoglutarate + L-2,4-Diaminobutanoate (R06977, EC 2.6.1.76). Catalysed by L-2,4-diaminobutyrate transaminase: SD196_00120.
Step 4: L-Aspartate 4-semialdehyde <=> L-Aspartate. L-Aspartate 4-semialdehyde + NAD+ + H2O <=> L-Aspartate + NADH + H+ (R09805, EC 1.2.1.-). Catalysed by aspartate-semialdehyde dehydrogenase: SD196_00115.

[Reaction sequence 9]
Step 1: Nitrate <=> Nitrite. Nitrite + Acceptor + H2O <=> Nitrate + Reduced acceptor (R00798, EC 1.7.99.-). Catalysed by nitrate reductase / nitrite oxidoreductase, alpha subunit: SD196_21630; nitrate reductase / nitrite oxidoreductase, beta subunit: narH (SD196_21625); assimilatory nitrate reductase catalytic subunit: SD196_10790; nitrate reductase gamma subunit: narI (SD196_21615); nitrate reductase (cytochrome): napA (SD196_09650); nitrate reductase (cytochrome), electron transfer subunit: SD196_09645.
Step 2: Nitrite <=> Ammonia. Ammonia + 3 NAD+ + 2 H2O <=> Nitrite + 3 NADH + 3 H+ (R00787, EC 1.7.1.4). Catalysed by nitrite reductase [NAD(P)H] small subunit: nirD (SD196_10795), SD196_14895; nitrite reductase [NAD(P)H] large subunit: nirB (SD196_10800). Alternatively: Ammonia + 3 NADP+ + 2 H2O <=> Nitrite + 3 NADPH + 3 H+ (R00789, EC 1.7.1.4). Catalysed by nitrite reductase [NAD(P)H] small subunit: nirD, SD196_14895; nitrite reductase [NAD(P)H] large subunit: nirB.

[Reaction sequence 10]
Step 1: Acetyl-CoA <=> Acetyl phosphate. Acetyl-CoA + Orthophosphate <=> CoA + Acetyl phosphate (R00230, EC 2.3.1.8). Catalysed by phosphate acetyltransferase: pta (SD196_22135).
Step 2: Acetyl phosphate <=> Acetate. ATP + Acetate <=> ADP + Acetyl phosphate (R00315, EC 2.7.2.1). Catalysed by acetate kinase: SD196_22130.

[Reaction sequence 11 (genes listed for only part of it)]
Step 1: CO2 + D-Ribulose 1,5-bisphosphate <=> 3-Phospho-D-glycerate. Reaction R00024. No gene is listed for this step.
Step 2: 3-Phospho-D-glycerate <=> 3-Phospho-D-glyceroyl phosphate. ATP + 3-Phospho-D-glycerate <=> ADP + 3-Phospho-D-glyceroyl phosphate (R01512, EC 2.7.2.3). Catalysed by phosphoglycerate kinase: SD196_24930.
Step 3: 3-Phospho-D-glyceroyl phosphate <=> D-Glyceraldehyde 3-phosphate. D-Glyceraldehyde 3-phosphate + Orthophosphate + NAD+ <=> 3-Phospho-D-glyceroyl phosphate + NADH + H+ (R01061, EC 1.2.1.12). Catalysed by glyceraldehyde 3-phosphate dehydrogenase (phosphorylating): SD196_18720, gap (SD196_19550).
Step 4: D-Glyceraldehyde 3-phosphate <=> Glycerone phosphate (R01015, EC 5.3.1.1). Catalysed by triosephosphate isomerase (TIM): tpiA (SD196_23285).
Step 5: D-Glyceraldehyde 3-phosphate + Glycerone phosphate <=> D-Fructose 1,6-bisphosphate. D-Fructose 1,6-bisphosphate <=> Glycerone phosphate + D-Glyceraldehyde 3-phosphate (R01068, EC 4.1.2.13). Catalysed by fructose-bisphosphate aldolase, class II: fba (SD196_24920).
Step 6: D-Fructose 1,6-bisphosphate <=> D-Fructose 6-phosphate. D-Fructose 1,6-bisphosphate + H2O <=> D-Fructose 6-phosphate + Orthophosphate (R00762, EC 3.1.3.11). Catalysed by fructose-1,6-bisphosphatase I: SD196_25190.
Step 7: D-Fructose 6-phosphate + D-Glyceraldehyde 3-phosphate <=> D-Erythrose 4-phosphate + D-Xylulose 5-phosphate. Reaction R01067 (tkt), as in step 1 of reaction sequence 4.
Step 8: D-Erythrose 4-phosphate + Glycerone phosphate <=> Sedoheptulose 1,7-bisphosphate. Sedoheptulose 1,7-bisphosphate <=> Glycerone phosphate + D-Erythrose 4-phosphate (R01829, EC 4.1.2.13). Catalysed by fructose-bisphosphate aldolase, class II: fba.
Step 9: From the product of step 7: D-Erythrose 4-phosphate + D-Fructose 6-phosphate <=> Sedoheptulose 7-phosphate + D-Glyceraldehyde 3-phosphate. Reaction R08575 (tal), as in step 2 of reaction sequence 4.
Step 10: From the product of step 8: Sedoheptulose 1,7-bisphosphate <=> Sedoheptulose 7-phosphate. Reaction R01845. No gene is listed for this step.
Step 11: Sedoheptulose 7-phosphate + D-Glyceraldehyde 3-phosphate <=> D-Ribose 5-phosphate + D-Xylulose 5-phosphate. Reaction R01641 (tkt), as in step 3 of reaction sequence 4.
Step 12: D-Ribose 5-phosphate <=> D-Ribulose 5-phosphate. Reaction R01056 (rpiA), as in step 5 of reaction sequence 4.
Step 13: From the product of step 11: D-Xylulose 5-phosphate <=> D-Ribulose 5-phosphate. Reaction R01529 (rpe), as in step 4 of reaction sequence 4.
Step 14: D-Ribulose 5-phosphate <=> D-Ribulose 1,5-bisphosphate. Reaction R01523. No gene is listed for this step.

[Reaction sequence 12 (genes listed for only part of it)]
Step 1: beta-D-Glucose 6-phosphate <=> D-Glucono-1,5-lactone 6-phosphate. Reaction R02736 (zwf), as in step 1 of reaction sequence 5. Alternatively: beta-D-Glucose 6-phosphate + NAD+ <=> D-Glucono-1,5-lactone 6-phosphate + NADH + H+ (R10907, EC 1.1.1.363). Catalysed by glucose-6-phosphate 1-dehydrogenase: zwf.
Step 2: D-Glucono-1,5-lactone 6-phosphate <=> 6-Phospho-D-gluconate. Reaction R02035 (pgl), as in step 2 of reaction sequence 5.
Step 3: 6-Phospho-D-gluconate <=> D-Ribulose 5-phosphate. Reaction R01528 or R10221. No gene is listed for this step.
Step 4: D-Ribulose 5-phosphate <=> D-Xylulose 5-phosphate. Reaction R01529 (rpe), as in step 4 of reaction sequence 4.
Step 5: From the product of step 3: D-Ribulose 5-phosphate <=> D-Ribose 5-phosphate. Reaction R01056 (rpiA), as in step 5 of reaction sequence 4.
Step 6: D-Ribose 5-phosphate + D-Xylulose 5-phosphate <=> Sedoheptulose 7-phosphate + D-Glyceraldehyde 3-phosphate. Reaction R01641 (tkt), as in step 3 of reaction sequence 4.
Step 7: Sedoheptulose 7-phosphate + D-Glyceraldehyde 3-phosphate <=> D-Erythrose 4-phosphate + D-Fructose 6-phosphate. Reaction R08575 (tal), as in step 2 of reaction sequence 4.
Step 8: D-Erythrose 4-phosphate + D-Xylulose 5-phosphate <=> D-Fructose 6-phosphate + D-Glyceraldehyde 3-phosphate. Reaction R01067 (tkt), as in step 1 of reaction sequence 4.
Step 9: D-Fructose 6-phosphate <=> alpha-D-Glucose 6-phosphate. alpha-D-Glucose 6-phosphate <=> D-Fructose 6-phosphate (R13199, EC 5.3.1.9). Catalysed by glucose-6-phosphate isomerase: pgi (SD196_23175).
Step 10: alpha-D-Glucose 6-phosphate <=> beta-D-Glucose 6-phosphate (R02739, EC 5.1.3.15, 5.3.1.9). Catalysed by glucose-6-phosphate 1-epimerase: SD196_26735; glucose-6-phosphate isomerase: pgi.

[Reaction sequence 13 (genes listed for only part of it)]
Step 1: Acetyl-CoA <=> Pyruvate. Reaction R01196 or R10866. No gene is listed for this step.
Step 2: Pyruvate <=> Phosphoenolpyruvate. ATP + Pyruvate + H2O <=> AMP + Phosphoenolpyruvate + Orthophosphate (R00199, EC 2.7.9.2). Catalysed by pyruvate, water dikinase: ppsA (SD196_10745).
Step 3: Phosphoenolpyruvate <=> Oxaloacetate. Orthophosphate + Oxaloacetate <=> H2O + Phosphoenolpyruvate + CO2 (R00345, EC 4.1.1.31). Catalysed by phosphoenolpyruvate carboxylase: ppc (SD196_20735).
Alternative to steps 2-3: Pyruvate <=> Oxaloacetate. ATP + Pyruvate + HCO3- <=> ADP + Orthophosphate + Oxaloacetate (R00344, EC 6.4.1.1). Catalysed by pyruvate carboxylase subunit A: SD196_26965; pyruvate carboxylase subunit B: oadA (SD196_26960).
Step 4: Oxaloacetate <=> (S)-Malate. Reaction R00342 (SD196_05965), as in step 8 of reaction sequence 3.
Step 5: (S)-Malate <=> Fumarate. Reaction R01082 (SD196_22455, SD196_19840), as in step 7 of reaction sequence 3.
Step 6: Fumarate <=> Succinate. Reaction R02164 (sdhA, SD196_16620, sdhC, sdhD), as in step 6 of reaction sequence 3.
Step 7: Succinate <=> Succinyl-CoA. ATP + Succinate + CoA <=> ADP + Orthophosphate + Succinyl-CoA (R00405, EC 6.2.1.5). Catalysed by succinyl-CoA synthetase alpha subunit: sucD (SD196_16595); succinyl-CoA synthetase beta subunit: sucC (SD196_16600).
Step 8: Succinyl-CoA <=> 2-Oxoglutarate. Reaction R01197. No gene is listed for this step.
Step 9: 2-Oxoglutarate <=> Isocitrate. Isocitrate + NADP+ <=> 2-Oxoglutarate + CO2 + NADPH + H+ (R00267, EC 1.1.1.42). Catalysed by isocitrate dehydrogenase: icd (SD196_16330), SD196_16335.
Step 10: Isocitrate <=> cis-Aconitate. Isocitrate <=> cis-Aconitate + H2O (R01900, EC 4.2.1.3). Catalysed by aconitate hydratase 2 / 2-methylisocitrate dehydratase: acnB; aconitate hydratase A / 2-methylisocitrate dehydratase: acnA.
Step 11: cis-Aconitate <=> Citrate. Citrate <=> cis-Aconitate + H2O (R01325, EC 4.2.1.3). Catalysed by aconitate hydratase 2 / 2-methylisocitrate dehydratase: acnB; aconitate hydratase A / 2-methylisocitrate dehydratase: acnA.
Step 12: Citrate <=> (3S)-Citryl-CoA. Reaction R01322. No gene is listed for this step.
Step 13: (3S)-Citryl-CoA <=> Oxaloacetate + Acetyl-CoA. Reaction R00354. No gene is listed for this step.

[Reaction sequence 14]
Step 1: Phenylacetic acid <=> Phenylacetyl-CoA. ATP + Phenylacetic acid + CoA <=> AMP + Diphosphate + Phenylacetyl-CoA (R02539, EC 6.2.1.30). Catalysed by phenylacetate-CoA ligase: paaK (SD196_15215).
Step 2: Phenylacetyl-CoA <=> 2-(1,2-Epoxy-1,2-dihydrophenyl)acetyl-CoA. Phenylacetyl-CoA + Oxygen + NADPH + H+ <=> 2-(1,2-Epoxy-1,2-dihydrophenyl)acetyl-CoA + H2O + NADP+ (R09838, EC 1.14.13.149). Catalysed by ring-1,2-phenylacetyl-CoA epoxidase subunit PaaA: paaA (SD196_15225); ring-1,2-phenylacetyl-CoA epoxidase subunit PaaB: paaB (SD196_15230); ring-1,2-phenylacetyl-CoA epoxidase subunit PaaC: paaC (SD196_15235); ring-1,2-phenylacetyl-CoA epoxidase subunit PaaD: paaD (SD196_15240); ring-1,2-phenylacetyl-CoA epoxidase subunit PaaE: paaE (SD196_15245).
Step 3: 2-(1,2-Epoxy-1,2-dihydrophenyl)acetyl-CoA <=> 2-Oxepin-2(3H)-ylideneacetyl-CoA (R09837, EC 5.3.3.18). Catalysed by 2-(1,2-epoxy-1,2-dihydrophenyl)acetyl-CoA isomerase: paaG (SD196_15195), SD196_27210.
Step 4: 2-Oxepin-2(3H)-ylideneacetyl-CoA <=> 3-Oxo-5,6-dehydrosuberyl-CoA semialdehyde. 2-Oxepin-2(3H)-ylideneacetyl-CoA + H2O <=> 3-Oxo-5,6-dehydrosuberyl-CoA semialdehyde (R09836, EC 3.3.2.12). Catalysed by oxepin-CoA hydrolase / 3-oxo-5,6-dehydrosuberyl-CoA semialdehyde dehydrogenase: paaZ (SD196_15250).
Step 5: 3-Oxo-5,6-dehydrosuberyl-CoA semialdehyde <=> 3-Oxo-5,6-dehydrosuberyl-CoA. 3-Oxo-5,6-dehydrosuberyl-CoA semialdehyde + NADP+ + H2O <=> 3-Oxo-5,6-dehydrosuberyl-CoA + NADPH + H+ (R09820, EC 1.2.1.91). Catalysed by oxepin-CoA hydrolase / 3-oxo-5,6-dehydrosuberyl-CoA semialdehyde dehydrogenase: paaZ.
Step 6: 3-Oxo-5,6-dehydrosuberyl-CoA <=> 5-Carboxy-2-pentenoyl-CoA. 3-Oxo-5,6-dehydrosuberyl-CoA + CoA <=> 5-Carboxy-2-pentenoyl-CoA + Acetyl-CoA (R09839, EC 2.3.1.223). Catalysed by 2-(1,2-epoxy-1,2-dihydrophenyl)acetyl-CoA isomerase: paaG, SD196_27210.
Step 7: 5-Carboxy-2-pentenoyl-CoA <=> (3S)-3-Hydroxyadipyl-CoA. 5-Carboxy-2-pentenoyl-CoA + H2O <=> (3S)-3-Hydroxyadipyl-CoA (R06942, EC 4.2.1.17). Catalysed by enoyl-CoA hydratase: paaF; 3-hydroxyacyl-CoA dehydrogenase / enoyl-CoA hydratase / 3-hydroxybutyryl-CoA epimerase: SD196_10570; 3-hydroxyacyl-CoA dehydrogenase / enoyl-CoA hydratase / 3-hydroxybutyryl-CoA epimerase / enoyl-CoA isomerase: fadB.
Step 8: (3S)-3-Hydroxyadipyl-CoA <=> 3-Oxoadipyl-CoA. (3S)-3-Hydroxyadipyl-CoA + NAD+ <=> 3-Oxoadipyl-CoA + NADH + H+ (R06941, EC 1.1.1.157, 1.1.1.35). Catalysed by 3-hydroxybutyryl-CoA dehydrogenase: SD196_00285, paaH (SD196_15200); 3-hydroxyacyl-CoA dehydrogenase / enoyl-CoA hydratase / 3-hydroxybutyryl-CoA epimerase: SD196_10570; 3-hydroxyacyl-CoA dehydrogenase / enoyl-CoA hydratase / 3-hydroxybutyryl-CoA epimerase / enoyl-CoA isomerase: fadB.
Step 9: 3-Oxoadipyl-CoA <=> Succinyl-CoA. Succinyl-CoA + Acetyl-CoA <=> CoA + 3-Oxoadipyl-CoA (R00829, EC 2.3.1.16, 2.3.1.174). Catalysed by acetyl-CoA acyltransferase: SD196_09440, SD196_12855, SD196_12885, SD196_14530, SD196_15880, fadA, SD196_19920; 3-oxoadipyl-CoA thiolase: pcaF (SD196_15210), pcaF (SD196_16095).

[Reaction sequence 15 (genes listed for only part of it)]
Step 1: Catechol <=> 2-Hydroxymuconate semialdehyde. Reaction R00816. No gene is listed for this step.
Step 2: 2-Hydroxymuconate semialdehyde <=> 2-Hydroxymuconate. Reaction R02762. No gene is listed for this step.
Step 3: 2-Hydroxymuconate <=> gamma-Oxalocrotonate (R03966, EC 5.3.2.6). Catalysed by 4-oxalocrotonate tautomerase: SD196_17035.
Step 4: gamma-Oxalocrotonate <=> 2-Hydroxy-2,4-pentadienoate. Reaction R02602. No gene is listed for this step.
Step 5: 2-Hydroxy-2,4-pentadienoate <=> 4-Hydroxy-2-oxopentanoate. 2-Hydroxy-2,4-pentadienoate + H2O <=> 4-Hydroxy-2-oxopentanoate (R02601, EC 4.2.1.80). Catalysed by 2-keto-4-pentenoate hydratase: SD196_19700; 2-oxopent-4-enoate/cis-2-oxohex-4-enoate hydratase: SD196_12915.
Step 6: 4-Hydroxy-2-oxopentanoate <=> Pyruvate + Acetaldehyde. Acetaldehyde + Pyruvate <=> 4-Hydroxy-2-oxopentanoate (R00750, EC 4.1.3.39). Catalysed by 4-hydroxy 2-oxovalerate aldolase: SD196_24695; 4-hydroxy-2-oxovalerate/4-hydroxy-2-oxohexanoate aldolase: dmpG (SD196_12925).
Step 7: Acetaldehyde <=> Acetyl-CoA. Acetaldehyde + CoA + NAD+ <=> Acetyl-CoA + NADH + H+ (R00228, EC 1.2.1.10). Catalysed by acetaldehyde/propanal dehydrogenase: SD196_12920.
Step 8: New starting compound: 4-Methylcatechol <=> 2-Hydroxy-5-methyl-cis,cis-muconic semialdehyde. Reaction R05295. No gene is listed for this step.
Step 9: 2-Hydroxy-5-methyl-cis,cis-muconic semialdehyde <=> 2-Hydroxy-5-methyl-cis,cis-muconate. Reaction R05353. No gene is listed for this step.
Step 10: 2-Hydroxy-5-methyl-cis,cis-muconate <=> 2-Oxo-5-methyl-cis-muconate (R05389, EC 5.3.2.6). Catalysed by 4-oxalocrotonate tautomerase: SD196_17035.
Step 11: 2-Oxo-5-methyl-cis-muconate <=> 2-Hydroxy-cis-hex-2,4-dienoate. Reaction R05374. No gene is listed for this step.
Step 12: 2-Hydroxy-cis-hex-2,4-dienoate <=> 4-Hydroxy-2-oxohexanoic acid. 2-Hydroxy-cis-hex-2,4-dienoate + H2O <=> 4-Hydroxy-2-oxohexanoic acid (R05864, EC 4.2.1.132). Catalysed by 2-oxopent-4-enoate/cis-2-oxohex-4-enoate hydratase: SD196_12915.
Step 13: 4-Hydroxy-2-oxohexanoic acid <=> Pyruvate + Propanal. Propanal + Pyruvate <=> 4-Hydroxy-2-oxohexanoic acid (R05298, EC 4.1.3.43). Catalysed by 4-hydroxy-2-oxovalerate/4-hydroxy-2-oxohexanoate aldolase: dmpG.
Step 14: Propanal <=> Propanoyl-CoA. Propanal + NAD+ + CoA <=> Propanoyl-CoA + NADH + H+ (R09097, EC 1.2.1.87). Catalysed by acetaldehyde/propanal dehydrogenase: SD196_12920.

[Reaction sequence 16 (genes listed for only part of it)]
Step 1: Glycine <=> L-Serine. 5,10-Methylenetetrahydrofolate + Glycine + H2O <=> Tetrahydrofolate + L-Serine (R00945, EC 2.1.2.1). Catalysed by glycine hydroxymethyltransferase: glyA (SD196_04325), glyA (SD196_13210), glyA (SD196_26855).
Step 2: L-Serine <=> Hydroxypyruvate. Reaction R00588. No gene is listed for this step.
Step 3: Hydroxypyruvate <=> D-Glycerate. D-Glycerate + NAD+ <=> Hydroxypyruvate + NADH + H+ (R01388, EC 1.1.1.29, 1.1.1.81). Catalysed by glycerate dehydrogenase: SD196_13060, SD196_22220; glyoxylate/hydroxypyruvate/2-ketogluconate reductase: SD196_21855.
Step 4: D-Glycerate <=> 2-Phospho-D-glycerate. D-Glycerate + ATP <=> 2-Phospho-D-glycerate + ADP (R08572, EC 2.7.1.165). Catalysed by glycerate 2-kinase: SD196_07065; glycerate 2-kinase: SD196_09805.
Step 5: 2-Phospho-D-glycerate <=> Phosphoenolpyruvate. 2-Phospho-D-glycerate <=> Phosphoenolpyruvate + H2O (R00658, EC 4.2.1.11). Catalysed by enolase 1/2/3: eno (SD196_20470).
Step 6: Phosphoenolpyruvate <=> Oxaloacetate. Reaction R00345 (ppc), as in step 3 of reaction sequence 13.
Step 7: Oxaloacetate <=> (S)-Malate. Reaction R00342 (SD196_05965), as in step 8 of reaction sequence 3.
Step 8: (S)-Malate <=> L-Malyl-CoA. Reaction R01256. No gene is listed for this step.
Step 9: L-Malyl-CoA <=> Glyoxylate. Reaction R00473. No gene is listed for this step.
Step 10: Glyoxylate <=> Glycine. Reaction R00588. No gene is listed for this step.

[Reaction sequence 17]
Step 1: L-Lysine <=> D-Lysine (R00460, EC 5.1.1.10). Catalysed by amino-acid racemase: SD196_07120.
Step 2: D-Lysine <=> 6-Amino-2-oxohexanoate (R13034). Catalysed by D-lysine oxidase: SD196_13405.
Step 3: 6-Amino-2-oxohexanoate => Delta1-Piperideine-2-carboxylate. 6-Amino-2-oxohexanoate <=> Delta1-Piperideine-2-carboxylate + H2O (R04175). Non-enzymatic.
Step 4: Delta1-Piperideine-2-carboxylate <=> L-Pipecolate. L-Pipecolate + NADP+ <=> Delta1-Piperideine-2-carboxylate + NADPH + H+ (R02203, EC 1.5.1.21). Catalysed by delta1-piperideine-2-carboxylate reductase: SD196_03900.

Name of this pathway: Microbial metabolism in diverse environments - Pseudomonas sp. W03
KEGG pathway pswo01120
Class: Pathway map
